KBase model GCF_000085865.1: Reactions with no subsystem
Organism: Metamycoplasma hominis ATCC 23114
150 reactions and 113 genes.

reaction | equation | compartment | EC | gene rule | PMID
rxn13783_c0: DNA replication | → DNA replication | cytosol | - | MHO_RS02390 and MHO_RS00555 and MHO_RS00230 and MHO_RS00225 and MHO_RS01215 and MHO_RS02835 and MHO_RS02625 and MHO_RS00625 and MHO_RS02050 and MHO_RS02105 and MHO_RS01135 and MHO_RS02830 and MHO_RS02520 and MHO_RS01155 and MHO_RS00025 and MHO_RS02125 and MHO_RS00940 and MHO_RS02320 and MHO_RS00535 and MHO_RS00020 | -
bio1_biomass: GramNegativeBiomass auto biomass | 35.5403 H2O + 40.1102 ATP + 0.00309647 NAD + 0.00309647 NADP + 0.00309647 CoA + 0.00309647 FAD + 0.00309647 Pyridoxal phosphate + 0.00309647 S-Adenosyl-L-methionine + 0.219088 L-Glutamate + 0.00309647 Heme + 0.00309647 Mn2+ + 0.50987 Glycine + 0.00309647 Zn2+ + 0.427934 L-Alanine + 0.135407 GTP + 0.285438 L-Lysine + 0.200831 L-Aspartate + 0.00309647 GSH + 0.00309647 Sulfate + 0.246697 L-Arginine + 0.0841036 CTP + 0.219088 L-Glutamine + 0.179456 L-Serine + 0.00309647 TPP + 0.00309647 Cu2+ + 0.127801 L-Methionine + 0.0908319 UTP + 0.00309647 Ca2+ + 0.0472019 L-Tryptophan + 0.154519 L-Phenylalanine + 0.120677 L-Tyrosine + 0.0761465 L-Cysteine + 0.00309647 Tetrahydrofolate + 0.00309647 Cl- + 0.375389 L-Leucine + 0.0233637 dATP + 0.00309647 Putrescine + 0.0792636 L-Histidine + 0.184355 L-Proline + 0.200831 L-Asparagine + 0.00309647 Co2+ + 0.352233 L-Valine + 0.211073 L-Threonine + 0.00309647 Calomide + 0.00309647 10-Formyltetrahydrofolate + 0.00309647 K+ + 0.00309647 Riboflavin + 0.00868526 dGTP + 0.00309647 Mg + 0.00309647 Spermidine + 0.241799 L-Isoleucine + 0.00309647 5-Methyltetrahydrofolate + 0.00868526 dCTP + 0.0233637 TTP + 0.00309647 Siroheme + 0.0250106 Bactoprenyl diphosphate + 0.00309647 Fe2+ + 0.00309647 fe3 + 0.00309647 ACP + 0.00309647 2-Demethylmenaquinone 8 + 0.0250106 core oligosaccharide lipid A + 0.00309647 Menaquinone 8 + 0.010648 phosphatidylethanolamine dioctadecanoyl + 0.010648 Phosphatidylglycerol dioctadecanoyl + 0.00309647 Ubiquinone-8 + 0.0250106 Peptidoglycan polymer (n subunits) + 0.010648 Diisoheptadecanoylphosphatidylethanolamine + 0.010648 Dianteisoheptadecanoylphosphatidylethanolamine + 0.010648 Diisoheptadecanoylphosphatidylglycerol + 0.010648 Dianteisoheptadecanoylphosphatidylglycerol + 0.010648 Stearoylcardiolipin (B. subtilis) + 0.010648 Isoheptadecanoylcardiolipin (B. subtilis) + 0.010648 Anteisoheptadecanoylcardiolipin (B. subtilis) + Protein biosynthesis + DNA replication + RNA transcription → 40 ADP + 39.9969 Phosphate + 0.484616 PPi + 40 H+ + 0.00309647 Dimethylbenzimidazole + 0.00309647 Cobinamide + Biomass + 0.00309647 apo-ACP + 0.0250106 Peptidoglycan polymer (n-1 subunits) | cytosol | - | - | -
rxn10199_c0: Peptidoglycan subunit synthesis | Undecaprenyl-diphospho-N-acetylmuramoyl--N-acetylglucosamine-L-ala-D-glu-meso-2-6-diaminopimeloyl-D-ala-D-ala + Peptidoglycan polymer (n-1 subunits) → Bactoprenyl diphosphate + Peptidoglycan polymer (n subunits) | cytosol | - | - | -
rxn12637_c0: aminopeptidase | H2O + gly-asp-L ⇌ Glycine + L-Aspartate | cytosol | 3.4.13.18 | MHO_RS01580 or (MHO_RS02410 and MHO_RS02415) or MHO_RS01195 | -
rxn12846_c0: Gly-Phe aminopeptidase | H2O + Gly-Phe ⇌ Glycine + L-Phenylalanine | cytosol | 3.4.11.2 | MHO_RS01580 or (MHO_RS02410 and MHO_RS02415) or MHO_RS01195 | -
rxn12641_c0: aminopeptidase | H2O + L-alanylglycine ⇌ Glycine + L-Alanine | cytosol | 3.4.13.18 | MHO_RS01580 or (MHO_RS02410 and MHO_RS02415) or MHO_RS01195 | -
rxn12847_c0: Gly-Try aminopeptidase | H2O + Gly-Tyr ⇌ Glycine + L-Tyrosine | cytosol | 3.4.11.2 | MHO_RS01580 or (MHO_RS02410 and MHO_RS02415) or MHO_RS01195 | -
rxn12646_c0: aminopeptidase | H2O + Gly-Gln ⇌ Glycine + L-Glutamine | cytosol | 3.4.13.18 | MHO_RS01580 or (MHO_RS02410 and MHO_RS02415) or MHO_RS01195 | -
rxn12844_c0: Gly-Cys aminopeptidase | H2O + Gly-Cys ⇌ Glycine + L-Cysteine | cytosol | 3.4.11.2 | MHO_RS01580 or (MHO_RS02410 and MHO_RS02415) or MHO_RS01195 | -
rxn12634_c0: methionyl aminopeptidase | H2O + gly-glu-L ⇌ L-Glutamate + Glycine | cytosol | - | MHO_RS01580 or (MHO_RS02410 and MHO_RS02415) or MHO_RS01195 | -
rxn12640_c0: methionyl aminopeptidase | H2O + ala-L-glu-L ⇌ L-Glutamate + L-Alanine | cytosol | - | MHO_RS01580 or (MHO_RS02410 and MHO_RS02415) or MHO_RS01195 | -
rxn12881_c0: Carbamoyl-phosphate synthase arginine-specific large chain | 2 ADP + Phosphate + L-Glutamate + 3 H+ + Carbamoylphosphate → 2 H2O + 2 ATP + CO2 + L-Glutamine | cytosol | - | - | -
rxn12639_c0: aminopeptidase | H2O + Ala-Gln ⇌ L-Alanine + L-Glutamine | cytosol | 3.4.13.18 | MHO_RS01580 or (MHO_RS02410 and MHO_RS02415) or MHO_RS01195 | -
rxn12644_c0: methionyl aminopeptidase | H2O + ala-L-Thr-L ⇌ L-Alanine + L-Threonine | cytosol | - | MHO_RS01580 or (MHO_RS02410 and MHO_RS02415) or MHO_RS01195 | -
rxn12633_c0: aminopeptidase | H2O + ala-L-asp-L ⇌ L-Alanine + L-Aspartate | cytosol | 3.4.13.18 | MHO_RS01580 or (MHO_RS02410 and MHO_RS02415) or MHO_RS01195 | -
rxn12642_c0: aminopeptidase | H2O + Ala-His ⇌ L-Alanine + L-Histidine | cytosol | 3.4.13.18 | MHO_RS01580 or (MHO_RS02410 and MHO_RS02415) or MHO_RS01195 | -
rxn12636_c0: methionyl aminopeptidase | H2O + H+ + met-L-ala-L ⇌ L-Alanine + L-Methionine | cytosol | - | MHO_RS01580 or (MHO_RS02410 and MHO_RS02415) or MHO_RS01195 | -
rxn00281_c0: rxn00281 | Acetyl-CoA + L-Alanine → CoA + 2-Amino-4-oxopentanoate | cytosol | 2.3.1.- | - | -
rxn12635_c0: aminopeptidase | H2O + Gly-Met ⇌ Glycine + L-Methionine | cytosol | 3.4.13.18 | MHO_RS01580 or (MHO_RS02410 and MHO_RS02415) or MHO_RS01195 | -
rxn12845_c0: Gly-Leu aminopeptidase | H2O + Gly-Leu ⇌ Glycine + L-Leucine | cytosol | 3.4.11.2 | MHO_RS01580 or (MHO_RS02410 and MHO_RS02415) or MHO_RS01195 | -
rxn12645_c0: methionyl aminopeptidase | H2O + gly-asn-L ⇌ Glycine + L-Asparagine | cytosol | - | MHO_RS01580 or (MHO_RS02410 and MHO_RS02415) or MHO_RS01195 | -
rxn13143_c0: Threonine dehydrogenase | NADH + Acetate + Glycine + 2 H+ → H2O + NAD + L-Threonine | cytosol | - | - | -
rxn10209_c0: anteisopentadecanoyl-glycerol-3-phosphate O-acyltransferase | Glycerol-3-phosphate + fa4coa → CoA + 1-anteisopentadecanoyl-sn-glycerol 3-phosphate | cytosol | 2.3.1.15 | MHO_RS02445 and MHO_RS02615 | -
rxn10218_c0: anteisopentadecanoyl-1-acylglycerol-3-phosphate O-acyltransferase | fa4coa + 1-anteisopentadecanoyl-sn-glycerol 3-phosphate → CoA + H+ + 1,2-dianteisopentadecanoyl-sn-glycerol 3-phosphate | cytosol | 2.3.1.51 | MHO_RS00220 | -
rxn10224_c0: anteisopentadecanoyl-phosphatidate cytidylyltransferase | CTP + 1,2-dianteisopentadecanoyl-sn-glycerol 3-phosphate ⇌ PPi + H+ + CDP-1,2-dianteisopentadecanoylglycerol | cytosol | 2.7.7.41 | MHO_RS02580 | -
rxn10263_c0: anteisopentadecanoyl-CDPdiacylglycerol:sn-glycerol-3-phosphate 3-phosphatidyltransferase | Glycerol-3-phosphate + CDP-1,2-dianteisopentadecanoylglycerol ⇌ CMP + Dianteisopentadecanoylphosphatidylglycerophosphate | cytosol | 2.7.8.5 | MHO_RS01170 | -
rxn12638_c0: methionyl aminopeptidase | H2O + gly-pro-L → Glycine + L-Proline | cytosol | - | MHO_RS01580 or (MHO_RS02410 and MHO_RS02415) or MHO_RS01195 | -
rxn10213_c0: stearoyl-1-acylglycerol-3-phosphate O-acyltransferase | H+ + strcoa + 1-octadecanoyl-sn-glycerol 3-phosphate → CoA + 1,2-dioctadecanoyl-sn-glycerol 3-phosphate | cytosol | 2.3.1.51 | MHO_RS00220 | -
rxn10208_c0: isopentadecanoyl-glycerol-3-phosphate O-acyltransferase | Glycerol-3-phosphate + fa3coa → CoA + 1-isopentadecanoyl-sn-glycerol 3-phosphate | cytosol | 2.3.1.15 | MHO_RS02445 and MHO_RS02615 | -
rxn10217_c0: isopentadecanoyl-1-acylglycerol-3-phosphate O-acyltransferase | fa3coa + 1-isopentadecanoyl-sn-glycerol 3-phosphate → CoA + H+ + 1,2-diisopentadecanoyl-sn-glycerol 3-phosphate | cytosol | 2.3.1.51 | MHO_RS00220 | -
rxn10223_c0: isopentadecanoyl-phosphatidate cytidylyltransferase | CTP + 1,2-diisopentadecanoyl-sn-glycerol 3-phosphate ⇌ PPi + H+ + CDP-1,2-diisopentadecanoylglycerol | cytosol | 2.7.7.41 | MHO_RS02580 | -
rxn10262_c0: isopentadecanoyl-CDPdiacylglycerol:sn-glycerol-3-phosphate 3-phosphatidyltransferase | Glycerol-3-phosphate + CDP-1,2-diisopentadecanoylglycerol ⇌ CMP + Diisopentadecanoylphosphatidylglycerophosphate | cytosol | 2.7.8.5 | MHO_RS01170 | -
rxn09562_c0: guanylate kinase (GMP:dATP) | H+ + dATP + GMP ⇌ GDP + dADP | cytosol | - | MHO_RS02710 | -
rxn13784_c0: RNA transcription | → RNA transcription | cytosol | - | MHO_RS01210 and MHO_RS00010 and MHO_RS02620 and MHO_RS00460 and MHO_RS01555 and MHO_RS02895 and MHO_RS01520 and MHO_RS01480 and MHO_RS01515 | -
rxn12643_c0: aminopeptidase | H2O + Ala-Leu → L-Alanine + L-Leucine | cytosol | 3.4.13.18 | MHO_RS01580 or (MHO_RS02410 and MHO_RS02415) or MHO_RS01195 | -
rxn13782_c0: Protein biosynthesis | → Protein biosynthesis | cytosol | - | MHO_RS01530 and MHO_RS01600 and MHO_RS01245 and MHO_RS01640 and MHO_RS00630 and MHO_RS01550 and MHO_RS00330 and MHO_RS00240 and MHO_RS02370 and MHO_RS01065 and MHO_RS00265 and MHO_RS01495 and MHO_RS01510 and MHO_RS01565 and MHO_RS01570 and MHO_RS00655 and MHO_RS02195 and MHO_RS00445 and MHO_RS01485 and MHO_RS01685 and MHO_RS01560 and MHO_RS01645 and MHO_RS02430 and MHO_RS01260 and MHO_RS01615 and MHO_RS01720 and MHO_RS00650 and MHO_RS02780 and MHO_RS01625 and MHO_RS01545 and MHO_RS00720 and MHO_RS01665 and MHO_RS00245 and MHO_RS01680 and MHO_RS00250 and MHO_RS02260 and MHO_RS00015 and MHO_RS00500 and MHO_RS01605 and MHO_RS02505 and MHO_RS00565 and MHO_RS00580 and MHO_RS00590 and MHO_RS00835 and MHO_RS01675 and MHO_RS01650 and MHO_RS00830 and MHO_RS00620 and MHO_RS01255 and MHO_RS01525 and MHO_RS00750 and MHO_RS02455 and MHO_RS01655 and MHO_RS00035 and MHO_RS01630 and MHO_RS00710 and MHO_RS01690 and MHO_RS01725 and MHO_RS01505 and MHO_RS00335 and MHO_RS02355 and MHO_RS00585 and MHO_RS01595 and MHO_RS01070 and MHO_RS01635 and MHO_RS01620 and MHO_RS00705 and MHO_RS01475 and MHO_RS01610 and MHO_RS01190 and MHO_RS01660 and MHO_RS01670 | -
rxn10207_c0: isotetradecanoyl-glycerol-3-phosphate O-acyltransferase | Glycerol-3-phosphate + fa1coa → CoA + 1-isotetradecanoyl-sn-glycerol 3-phosphate | cytosol | 2.3.1.15 | MHO_RS02445 and MHO_RS02615 | -
rxn10216_c0: isotetradecanoyl-1-acylglycerol-3-phosphate O-acyltransferase | fa1coa + 1-isotetradecanoyl-sn-glycerol 3-phosphate → CoA + H+ + 1,2-diisotetradecanoyl-sn-glycerol 3-phosphate | cytosol | 2.3.1.51 | MHO_RS00220 | -
rxn10222_c0: isotetradecanoyl-phosphatidate cytidylyltransferase | CTP + 1,2-diisotetradecanoyl-sn-glycerol 3-phosphate ⇌ PPi + H+ + CDP-1,2-diisotetradecanoylglycerol | cytosol | 2.7.7.41 | MHO_RS02580 | -
rxn10261_c0: isotetradecanoyl-CDPdiacylglycerol:sn-glycerol-3-phosphate 3-phosphatidyltransferase | Glycerol-3-phosphate + CDP-1,2-diisotetradecanoylglycerol ⇌ CMP + Diisotetradecanoylphosphatidylglycerophosphate | cytosol | 2.7.8.5 | MHO_RS01170 | -
rxn10203_c0: myristoyl-glycerol-3-phosphate O-acyltransferase | Glycerol-3-phosphate + Myristoyl-CoA → CoA + 1-tetradecanoyl-sn-glycerol 3-phosphate | cytosol | 2.3.1.15 | MHO_RS02445 and MHO_RS02615 | -
rxn10212_c0: myristoyl-1-acylglycerol-3-phosphate O-acyltransferase | H+ + Myristoyl-CoA + 1-tetradecanoyl-sn-glycerol 3-phosphate → CoA + 1,2-ditetradecanoyl-sn-glycerol 3-phosphate | cytosol | 2.3.1.51 | MHO_RS00220 | -
rxn04132_c0: rxn04132 | H2O + 5-Hydroxyisourate → CO2 + H+ + (R)-Allantoin | cytosol | - | - | -
rxn10210_c0: isohexadecanoyl-glycerol-3-phosphate O-acyltransferase | Glycerol-3-phosphate + fa6coa → CoA + 1-isohexadecanoyl-sn-glycerol 3-phosphate | cytosol | 2.3.1.15 | MHO_RS02445 and MHO_RS02615 | -
rxn10219_c0: isohexadecanoyl-1-acylglycerol-3-phosphate O-acyltransferase | fa6coa + 1-isohexadecanoyl-sn-glycerol 3-phosphate → CoA + H+ + 1,2-diisohexadecanoyl-sn-glycerol 3-phosphate | cytosol | 2.3.1.51 | MHO_RS00220 | -
rxn10225_c0: isohexadecanoyl-phosphatidate cytidylyltransferase | CTP + 1,2-diisohexadecanoyl-sn-glycerol 3-phosphate ⇌ PPi + H+ + CDP-1,2-diisohexadecanoylglycerol | cytosol | 2.7.7.41 | MHO_RS02580 | -
rxn10264_c0: isohexadecanoyl-CDPdiacylglycerol:sn-glycerol-3-phosphate 3-phosphatidyltransferase | Glycerol-3-phosphate + CDP-1,2-diisohexadecanoylglycerol ⇌ CMP + Diisohexadecanoylphosphatidylglycerophosphate | cytosol | 2.7.8.5 | MHO_RS01170 | -
rxn10202_c0: glycerol-3-phosphate: acyl-coa acyltransferase (16:0) | H+ + Glycerol-3-phosphate + Palmitoyl-CoA → CoA + 1-hexadecanoyl-sn-glycerol 3-phosphate | cytosol | 2.3.1.15 | MHO_RS02445 and MHO_RS02615 | -
rxn10211_c0: palmitoyl-1-acylglycerol-3-phosphate O-acyltransferase | Palmitoyl-CoA + 1-hexadecanoyl-sn-glycerol 3-phosphate → CoA + 1,2-dihexadecanoyl-sn-glycerol 3-phosphate | cytosol | 2.3.1.51 | MHO_RS00220 | -
rxn04133_c0: rxn04133 | H2O + 5-Hydroxyisourate → CO2 + H+ + Allantoin | cytosol | - | - | -
rxn01819_c0: Nomega,Nomega'-dimethyl-L-arginine dimethylamidohydrolase | H2O + NG,NG-Dimethyl-L-arginine → Citrulline + (CH3)2NH | cytosol | 3.5.3.18 | MHO_RS01450 | -
rxn00399_c0: L-Arginine,NADPH:oxygen oxidoreductase (nitric-oxide-forming) | 2 H2O + NADP + H+ + 2 Citrulline + 2 NO → NADPH + 3 O2 + 2 L-Arginine | cytosol | 1.14.13.39 | - | -
rxn06526_c0: protein-dithiol:NADP+ oxidoreductase | NADP + Protein dithiol ⇌ NADPH + H+ + Protein disulfide | cytosol | 1.8.1.8 | MHO_RS00950 | -
rxn00731_c0: 2-Aminobenzoate carboxy-lyase | H+ + Anthranilate → CO2 + Aniline | cytosol | 4.1.1.24 | - | -
rxn01356_c0: 4-Aminobenzoate carboxy-lyase | CO2 + Aniline → H+ + ABEE | cytosol | 4.1.1.24 | - | -
rxn12060_c0: rxn12060 | 2 S-Adenosyl-homocysteine + 2 H+ + Theophylline → 2 S-Adenosyl-L-methionine + XAN | cytosol | - | - | -
rxn10336_c0: stearoyl-cardiolipin synthase | 2 Phosphatidylglycerol dioctadecanoyl → Glycerol + Stearoylcardiolipin (B. subtilis) | cytosol | - | - | -
rxn00703_c0: alpha-D-Glucose-1-phosphate:alpha-D-glucose-1-phosphate 4-alpha-D-glucosyltransferase (dephosphorylating) | 2 Phosphate + Maltose → H2O + 2 Glucose-1-phosphate | cytosol | 2.4.1.139 | - | -
rxn02268_c0: (S)-2-methylbutanoyl-CoA:oxygen 2,3-oxidoreductase | 2 H2O + 2 Tiglyl-CoA → O2 + 2 2-Methylbutyryl-CoA | cytosol | 1.3.99.2 | - | -
rxn05358_c0: 2-methylbutanoyl-CoA:[acyl-carrier-protein] transferase | 2-Methylbutyryl-CoA + ACP → CoA + H+ + 2-methylbutyryl-ACP | cytosol | 2.3.1.0 | - | -
rxn05359_c0: 4-methyl-3-oxo-hexanoyl-ACP:malonyl-[acyl-carrier-protein] C-acyltransferase (decarboxylating) | Malonyl-acyl-carrierprotein- + 2-methylbutyryl-ACP → CO2 + ACP + 4-methyl-3-oxo-hexanoyl-ACP | cytosol | 2.3.1.0 | - | -
rxn05383_c0: 3-methylbutanoyl-CoA:[acyl-carrier-protein] transferase | Isovaleryl-CoA + ACP → CoA + H+ + isovaleryl-ACP | cytosol | 2.3.1.0 | - | -
rxn05384_c0: 3-methylbutanoyl-ACP:malonyl-[acyl-carrier-protein] C-acyltransferase (decarboxylating) | Malonyl-acyl-carrierprotein- + isovaleryl-ACP → CO2 + ACP + 5-methyl-3-oxo-hexanoyl-ACP | cytosol | 2.3.1.0 | - | -
rxn05385_c0: 5-methyl-3-oxo-hexanoyl-ACP:NADP+ oxidoreductase | NADPH + H+ + 5-methyl-3-oxo-hexanoyl-ACP → NADP + 5-methyl-3-hydroxy-hexanoyl-ACP | cytosol | 1.1.1.0 | - | -
rxn05386_c0: 5-methyl-3-hydroxy-hexanoyl-ACP hydro-lyase | 5-methyl-3-hydroxy-hexanoyl-ACP → H2O + 5-methyl-trans-hex-2-enoyl-ACP | cytosol | 4.2.1.0 | - | -
rxn05387_c0: 5-methyl-trans-hex-2-enoyl-ACP:NADP+ oxidoreductase (A-specific) | NADPH + H+ + 5-methyl-trans-hex-2-enoyl-ACP → NADP + 5-methyl-hexanoyl-ACP | cytosol | 1.3.1.0 | - | -
rxn05388_c0: 5-methyl-hexanoyl-ACP:malonyl-[acyl-carrier-protein] C-acyltransferase (decarboxylating) | Malonyl-acyl-carrierprotein- + 5-methyl-hexanoyl-ACP → CO2 + ACP + 7-methyl-3-oxo-octanoyl-ACP | cytosol | 2.3.1.0 | - | -
rxn05389_c0: 7-methyl-3-oxo-octanoyl-ACP:NADP+ oxidoreductase | NADPH + H+ + 7-methyl-3-oxo-octanoyl-ACP → NADP + 7-methyl-3-hydroxy-octanoyl-ACP | cytosol | 1.1.1.0 | - | -
rxn05390_c0: 7-methyl-3-hydroxy-octanoyl-ACP hydro-lyase | 7-methyl-3-hydroxy-octanoyl-ACP → H2O + 7-methyl-trans-oct-2-enoyl-ACP | cytosol | 4.2.1.0 | - | -
rxn05391_c0: 7-methyl-trans-oct-2-enoyl-ACP:NADP+ oxidoreductase (A-specific) | NADPH + H+ + 7-methyl-trans-oct-2-enoyl-ACP → NADP + 7-methyl-octanoyl-ACP | cytosol | 1.3.1.0 | - | -
rxn05392_c0: 7-methyl-octanoyl-ACP:malonyl-[acyl-carrier-protein] C-acyltransferase (decarboxylating) | Malonyl-acyl-carrierprotein- + 7-methyl-octanoyl-ACP → CO2 + ACP + 9-methyl-3-oxo-decanoyl-ACP | cytosol | 2.3.1.0 | - | -
rxn05393_c0: 9-methyl-3-oxo-decanoyl-ACP:NADP+ oxidoreductase | NADPH + H+ + 9-methyl-3-oxo-decanoyl-ACP → NADP + 9-methyl-3-hydroxy-decanoyl-ACP | cytosol | 1.1.1.0 | - | -
rxn05394_c0: 9-methyl-3-hydroxy-decanoyl-ACP hydro-lyase | 9-methyl-3-hydroxy-decanoyl-ACP → H2O + 9-methyl-trans-dec-2-enoyl-ACP | cytosol | 4.2.1.0 | - | -
rxn05395_c0: 9-methyl-trans-dec-2-enoyl-ACP:NADP+ oxidoreductase (A-specific) | NADPH + H+ + 9-methyl-trans-dec-2-enoyl-ACP → NADP + 9-methyl-decanoyl-ACP | cytosol | 1.3.1.0 | - | -
rxn05396_c0: 9-methyl-decanoyl-ACP:malonyl-[acyl-carrier-protein] C-acyltransferase (decarboxylating) | Malonyl-acyl-carrierprotein- + 9-methyl-decanoyl-ACP → CO2 + ACP + 11-methyl-3-oxo-dodecanoyl-ACP | cytosol | 2.3.1.0 | - | -
rxn05397_c0: 11-methyl-3-oxo-dodecanoyl-ACP:NADP+ oxidoreductase | NADPH + H+ + 11-methyl-3-oxo-dodecanoyl-ACP → NADP + 11-methyl-3-hydroxy-dodecanoyl-ACP | cytosol | 1.1.1.0 | - | -
rxn05398_c0: 11-methyl-3-hydroxy-dodecanoyl-ACP hydro-lyase | 11-methyl-3-hydroxy-dodecanoyl-ACP → H2O + 11-methyl-trans-dodec-2-enoyl-ACP | cytosol | 4.2.1.0 | - | -
rxn05399_c0: 11-methyl-trans-dodec-2-enoyl-ACP:NADP+ oxidoreductase (A-specific) | NADPH + H+ + 11-methyl-trans-dodec-2-enoyl-ACP → NADP + 11-methyl-dodecanoyl-ACP | cytosol | 1.3.1.0 | - | -
rxn05400_c0: 11-methyl-dodecanoyl-ACP:malonyl-[acyl-carrier-protein] C-acyltransferase (decarboxylating) | Malonyl-acyl-carrierprotein- + 11-methyl-dodecanoyl-ACP → CO2 + ACP + 13-methyl-3-oxo-tetra-decanoyl-ACP | cytosol | 2.3.1.0 | - | -
rxn05401_c0: 13-methyl-3-oxo-tetra-decanoyl-ACP:NADP+ oxidoreductase | NADPH + H+ + 13-methyl-3-oxo-tetra-decanoyl-ACP → NADP + 13-methyl-3-hydroxy-tetra-decanoyl-ACP | cytosol | 1.1.1.0 | - | -
rxn05402_c0: 13-methyl-3-hydroxy-tetra-decanoyl-ACP hydro-lyase | 13-methyl-3-hydroxy-tetra-decanoyl-ACP → H2O + 13-methyl-trans-tetra-dec-2-enoyl-ACP | cytosol | 4.2.1.0 | - | -
rxn05403_c0: 13-methyl-trans-tetra-dec-2-enoyl-ACP:NADP+ oxidoreductase (A-specific) | NADPH + H+ + 13-methyl-trans-tetra-dec-2-enoyl-ACP → NADP + 13-methyl-tetra-decanoyl-ACP | cytosol | 1.3.1.0 | - | -
rxn05404_c0: 13-methyl-tetra-decanoyl-ACP:malonyl-[acyl-carrier-protein] C-acyltransferase (decarboxylating) | Malonyl-acyl-carrierprotein- + 13-methyl-tetra-decanoyl-ACP → CO2 + ACP + 15-methyl-3-oxo-hexa-decanoyl-ACP | cytosol | 2.3.1.0 | - | -
rxn05405_c0: 15-methyl-3-oxo-hexa-decanoyl-ACP:NADP+ oxidoreductase | NADPH + H+ + 15-methyl-3-oxo-hexa-decanoyl-ACP → NADP + 15-methyl-3-hydroxy-hexa-decanoyl-ACP | cytosol | 1.1.1.0 | - | -
rxn05406_c0: 15-methyl-3-hydroxy-hexa-decanoyl-ACP hydro-lyase | 15-methyl-3-hydroxy-hexa-decanoyl-ACP → H2O + 15-methyl-trans-hexa-dec-2-enoyl-ACP | cytosol | 4.2.1.0 | - | -
rxn05407_c0: 15-methyl-trans-hexa-dec-2-enoyl-ACP:NADP+ oxidoreductase (A-specific) | NADPH + H+ + 15-methyl-trans-hexa-dec-2-enoyl-ACP → NADP + 15-methyl-hexa-decanoyl-ACP | cytosol | 1.3.1.0 | - | -
rxn05454_c0: 15-methyl-hexa-decanoyl-ACP:[acyl-carrier-protein] transferase | CoA + 2 H+ + 15-methyl-hexa-decanoyl-ACP → fa11coa + ACP | cytosol | 2.3.1.0 | - | -
rxn10205_c0: isoheptadecanoyl-glycerol-3-phosphate O-acyltransferase | Glycerol-3-phosphate + fa11coa → CoA + 1-isoheptadecanoyl-sn-glycerol 3-phosphate | cytosol | 2.3.1.15 | MHO_RS02445 and MHO_RS02615 | -
rxn10214_c0: isoheptadecanoyl-1-acylglycerol-3-phosphate O-acyltransferase | fa11coa + 1-isoheptadecanoyl-sn-glycerol 3-phosphate → CoA + H+ + 1,2-diisoheptadecanoyl-sn-glycerol 3-phosphate | cytosol | 2.3.1.51 | MHO_RS00220 | -
rxn10220_c0: isoheptadecanoyl-phosphatidate cytidylyltransferase | CTP + 1,2-diisoheptadecanoyl-sn-glycerol 3-phosphate ⇌ PPi + H+ + CDP-1,2-diisoheptadecanoylglycerol | cytosol | 2.7.7.41 | MHO_RS02580 | -
rxn10259_c0: isoheptadecanoyl-CDPdiacylglycerol:sn-glycerol-3-phosphate 3-phosphatidyltransferase | Glycerol-3-phosphate + CDP-1,2-diisoheptadecanoylglycerol ⇌ CMP + Diisoheptadecanoylphosphatidylglycerophosphate | cytosol | 2.7.8.5 | MHO_RS01170 | -
rxn10265_c0: isoheptadecanoyl-Phosphatidylglycerophosphate phosphohydrolase | H2O + Diisoheptadecanoylphosphatidylglycerophosphate → Phosphate + H+ + Diisoheptadecanoylphosphatidylglycerol | cytosol | 3.1.3.27 | - | -
rxn10337_c0: isoheptadecanoyl-cardiolipin synthase | 2 Diisoheptadecanoylphosphatidylglycerol → Glycerol + Isoheptadecanoylcardiolipin (B. subtilis) | cytosol | - | - | -
rxn10226_c0: isoheptadecanoyl-CDPdiacylglycerol-serine O-phosphatidyltransferase | L-Serine + CDP-1,2-diisoheptadecanoylglycerol → CMP + 2 H+ + Diisoheptadecanoylphosphatidylserine | cytosol | 2.7.8.8 | - | -
rxn10232_c0: isoheptadecanoyl-phosphatidylserine decarboxylase | 2 H+ + Diisoheptadecanoylphosphatidylserine → CO2 + Diisoheptadecanoylphosphatidylethanolamine | cytosol | 4.1.1.65 | - | -
rxn05360_c0: 4-methyl-3-oxo-hexanoyl-ACP:NADP+ oxidoreductase | NADPH + H+ + 4-methyl-3-oxo-hexanoyl-ACP → NADP + 4-methyl-3-hydroxy-hexanoyl-ACP | cytosol | 1.1.1.0 | - | -
rxn05361_c0: 4-methyl-3-hydroxy-hexanoyl-ACP hydro-lyase | 4-methyl-3-hydroxy-hexanoyl-ACP → H2O + 4-methyl-trans-hex-2-enoyl-ACP | cytosol | 4.2.1.0 | - | -
rxn05362_c0: 4-methyl-trans-hex-2-enoyl-ACP:NADP+ oxidoreductase (A-specific) | NADPH + H+ + 4-methyl-trans-hex-2-enoyl-ACP → NADP + 4-methyl-hexanoyl-ACP | cytosol | 1.3.1.0 | - | -
rxn05363_c0: 4-methyl-hexanoyl-ACP:malonyl-[acyl-carrier-protein] C-acyltransferase (decarboxylating) | Malonyl-acyl-carrierprotein- + 4-methyl-hexanoyl-ACP → CO2 + ACP + 6-methyl-3-oxo-octanoyl-ACP | cytosol | 2.3.1.0 | - | -
rxn05364_c0: 6-methyl-3-oxo-octanoyl-ACP:NADP+ oxidoreductase | NADPH + H+ + 6-methyl-3-oxo-octanoyl-ACP → NADP + 6-methyl-3-hydroxy-octanoyl-ACP | cytosol | 1.1.1.0 | - | -
rxn05365_c0: 6-methyl-3-hydroxy-octanoyl-ACP hydro-lyase | 6-methyl-3-hydroxy-octanoyl-ACP → H2O + 6-methyl-trans-oct-2-enoyl-ACP | cytosol | 4.2.1.0 | - | -
rxn05434_c0: 6-methyl-trans-oct-2-enoyl-ACP:NAD+ oxidoreductase (A-specific) | NADH + H+ + 6-methyl-trans-oct-2-enoyl-ACP → NAD + 6-methyl-octanoyl-ACP | cytosol | 1.3.1.0 | - | -
rxn05367_c0: 6-methyl-octanoyl-ACP:malonyl-[acyl-carrier-protein] C-acyltransferase (decarboxylating) | Malonyl-acyl-carrierprotein- + 6-methyl-octanoyl-ACP → CO2 + ACP + 8-methyl-3-oxo-decanoyl-ACP | cytosol | 2.3.1.0 | - | -
rxn05368_c0: 8-methyl-3-oxo-decanoyl-ACP:NADP+ oxidoreductase | NADPH + H+ + 8-methyl-3-oxo-decanoyl-ACP → NADP + 8-methyl-3-hydroxy-decanoyl-ACP | cytosol | 1.1.1.0 | - | -
rxn05369_c0: 8-methyl-3-hydroxy-decanoyl-ACP hydro-lyase | 8-methyl-3-hydroxy-decanoyl-ACP → H2O + 8-methyl-trans-dec-2-enoyl-ACP | cytosol | 4.2.1.0 | - | -
rxn05435_c0: 8-methyl-trans-dec-2-enoyl-ACP:NAD+ oxidoreductase (A-specific) | NADH + H+ + 8-methyl-trans-dec-2-enoyl-ACP → NAD + 8-methyl-decanoyl-ACP | cytosol | 1.3.1.0 | - | -
rxn05371_c0: 8-methyl-decanoyl-ACP:malonyl-[acyl-carrier-protein] C-acyltransferase (decarboxylating) | Malonyl-acyl-carrierprotein- + 8-methyl-decanoyl-ACP → CO2 + ACP + 10-methyl-3-oxo-dodecanoyl-ACP | cytosol | 2.3.1.0 | - | -
rxn05372_c0: 10-methyl-3-oxo-dodecanoyl-ACP:NADP+ oxidoreductase | NADPH + H+ + 10-methyl-3-oxo-dodecanoyl-ACP → NADP + 10-methyl-3-hydroxy-dodecanoyl-ACP | cytosol | 1.1.1.0 | - | -
rxn05373_c0: 10-methyl-3-hydroxy-dodecanoyl-ACP hydro-lyase | 10-methyl-3-hydroxy-dodecanoyl-ACP → H2O + 10-methyl-trans-dodec-2-enoyl-ACP | cytosol | 4.2.1.0 | - | -
rxn05374_c0: 10-methyl-trans-dodec-2-enoyl-ACP:NADP+ oxidoreductase (A-specific) | NADPH + H+ + 10-methyl-trans-dodec-2-enoyl-ACP → NADP + 10-methyl-dodecanoyl-ACP | cytosol | 1.3.1.0 | - | -
rxn05375_c0: 10-methyl-dodecanoyl-ACP:malonyl-[acyl-carrier-protein] C-acyltransferase (decarboxylating) | Malonyl-acyl-carrierprotein- + 10-methyl-dodecanoyl-ACP → CO2 + ACP + 12-methyl-3-oxo-tetra-decanoyl-ACP | cytosol | 2.3.1.0 | - | -
rxn05376_c0: 12-methyl-3-oxo-tetra-decanoyl-ACP:NADP+ oxidoreductase | NADPH + H+ + 12-methyl-3-oxo-tetra-decanoyl-ACP → NADP + 12-methyl-3-hydroxy-tetra-decanoyl-ACP | cytosol | 1.1.1.0 | - | -
rxn05377_c0: 12-methyl-3-hydroxy-tetra-decanoyl-ACP hydro-lyase | 12-methyl-3-hydroxy-tetra-decanoyl-ACP → H2O + 12-methyl-trans-tetra-dec-2-enoyl-ACP | cytosol | 4.2.1.0 | - | -
rxn05437_c0: 12-methyl-trans-tetra-dec-2-enoyl-ACP:NAD+ oxidoreductase (A-specific) | NADH + H+ + 12-methyl-trans-tetra-dec-2-enoyl-ACP → NAD + 12-methyl-tetra-decanoyl-ACP | cytosol | 1.3.1.0 | - | -
rxn05379_c0: 12-methyl-tetra-decanoyl-ACP:malonyl-[acyl-carrier-protein] C-acyltransferase (decarboxylating) | Malonyl-acyl-carrierprotein- + 12-methyl-tetra-decanoyl-ACP → CO2 + ACP + 14-methyl-3-oxo-hexa-decanoyl-ACP | cytosol | 2.3.1.0 | - | -
rxn05380_c0: 14-methyl-3-oxo-hexa-decanoyl-ACP:NADP+ oxidoreductase | NADPH + H+ + 14-methyl-3-oxo-hexa-decanoyl-ACP → NADP + 14-methyl-3-hydroxy-hexa-decanoyl-ACP | cytosol | 1.1.1.0 | - | -
rxn05381_c0: 14-methyl-3-hydroxy-hexa-decanoyl-ACP hydro-lyase | 14-methyl-3-hydroxy-hexa-decanoyl-ACP → H2O + 14-methyl-trans-hexa-dec-2-enoyl-ACP | cytosol | 4.2.1.0 | - | -
rxn05382_c0: 14-methyl-trans-hexa-dec-2-enoyl-ACP:NADP+ oxidoreductase (A-specific) | NADPH + H+ + 14-methyl-trans-hexa-dec-2-enoyl-ACP → NADP + 14-methyl-hexa-decanoyl-ACP | cytosol | 1.3.1.0 | - | -
rxn05452_c0: 14-methyl-hexa-decanoyl-ACP:[acyl-carrier-protein] transferase | CoA + 2 H+ + 14-methyl-hexa-decanoyl-ACP → fa12coa + ACP | cytosol | 2.3.1.0 | - | -
rxn10215_c0: anteisoheptadecanoyl-1-acylglycerol-3-phosphate O-acyltransferase | fa12coa + 1-anteisoheptadecanoyl-sn-glycerol 3-phosphate → CoA + H+ + 1,2-dianteisoheptadecanoyl-sn-glycerol 3-phosphate | cytosol | 2.3.1.51 | MHO_RS00220 | -
rxn10221_c0: anteisoheptadecanoyl-phosphatidate cytidylyltransferase | CTP + 1,2-dianteisoheptadecanoyl-sn-glycerol 3-phosphate ⇌ PPi + H+ + CDP-1,2-dianteisoheptadecanoylglycerol | cytosol | 2.7.7.41 | MHO_RS02580 | -
rxn10260_c0: anteisoheptadecanoyl-CDPdiacylglycerol:sn-glycerol-3-phosphate 3-phosphatidyltransferase | Glycerol-3-phosphate + CDP-1,2-dianteisoheptadecanoylglycerol ⇌ CMP + Dianteisoheptadecanoylphosphatidylglycerophosphate | cytosol | 2.7.8.5 | MHO_RS01170 | -
rxn10266_c0: anteisoheptadecanoyl-Phosphatidylglycerophosphate phosphohydrolase | H2O + Dianteisoheptadecanoylphosphatidylglycerophosphate → Phosphate + H+ + Dianteisoheptadecanoylphosphatidylglycerol | cytosol | 3.1.3.27 | - | -
rxn10338_c0: anteisoheptadecanoyl-cardiolipin synthase | 2 Dianteisoheptadecanoylphosphatidylglycerol → Glycerol + Anteisoheptadecanoylcardiolipin (B. subtilis) | cytosol | - | - | -
rxn10227_c0: anteisoheptadecanoyl-CDPdiacylglycerol-serine O-phosphatidyltransferase | L-Serine + CDP-1,2-dianteisoheptadecanoylglycerol → CMP + 2 H+ + Dianteisoheptadecanoylphosphatidylserine | cytosol | 2.7.8.8 | - | -
rxn10233_c0: anteisoheptadecanoyl-phosphatidylserine decarboxylase | 2 H+ + Dianteisoheptadecanoylphosphatidylserine → CO2 + Dianteisoheptadecanoylphosphatidylethanolamine | cytosol | 4.1.1.65 | - | -
rxn10206_c0: anteisoheptadecanoyl-glycerol-3-phosphate O-acyltransferase | Glycerol-3-phosphate + fa12coa → CoA + 1-anteisoheptadecanoyl-sn-glycerol 3-phosphate | cytosol | 2.3.1.15 | MHO_RS02445 and MHO_RS02615 | -
rxn00558_c0: D-glucose-6-phosphate aldose-ketose-isomerase | D-glucose-6-phosphate → D-fructose-6-phosphate | cytosol | 5.3.1.9 | - | -
rxn11937_c0: Nitrogen:(NAD) oxidoreductase (N2O-forming) | H2O + NAD + N2 → NADH + H+ + Nitrous oxide | cytosol | 1.7.99.6 | - | -
rxn01369_c0: 2-Deoxyuridine,2-oxoglutarate:oxygen oxidoreductase (2'-hydroxylating) | CO2 + Succinate + Uridine → O2 + 2-Oxoglutarate + Deoxyuridine | cytosol | 1.14.11.3 | - | -
rxn04675_c0: menaquinone biosynthesis protein-related | 2-Oxoglutarate + H+ + Isochorismate → CO2 + Pyruvate + SHCHC | cytosol | 2.5.1.64, 4.1.1.71, 4.1.3.- | - | -
rxn02185_c0: 2-Acetolactate pyruvate-lyase (carboxylating) | Pyruvate + 2-Hydroxyethyl-ThPP → TPP + ALCTT | cytosol | 2.2.1.6 | - | -
rxn01151_c0: 3-deoxy-D-manno-octulosonate D-arabinose-lyase (pyruvate-forming) | Pyruvate + D-Arabinose → KDO | cytosol | 4.1.2.23 | - | -
rxn12239_c0: 4-hydroxy-benzyl-alcohol dehydrogenase | NAD + 4-Hydroxy-benzylalcohol → NADH + H+ + p-Hydroxybenzaldehyde | cytosol | - | - | -
rxn12220_c0: coproporphyrinogen oxidase | 2 O2 + 2 H+ + CoproporphyrinogenIII → 2 CO2 + 2 H2O2 + ProtoporphyrinogenIX | cytosol | - | - | -
rxn01748_c0: Allantoin amidohydrolase | Allantoate → H2O + Allantoin | cytosol | 3.5.2.5 | - | -
rxn13140_c0: Nucleoside triphosphatase | 3 Phosphate + 3 H+ + Deoxyguanosine → 3 H2O + dGTP | cytosol | - | - | -
rxn11676_c0: acetyl-phosphate ammonia:thioredoxin disulfide oxidoreductase(glycine-forming) | H2O + NH3 + Acetylphosphate + trdox → Phosphate + Glycine + H+ + trdrd | cytosol | 1.21.4.2 | - | -
rxn00287_c0: Succinyl-CoA hydrolase | CoA + Succinate + H+ → H2O + Succinyl-CoA | cytosol | 3.1.2.3 | - | -
rxn00050_c0: rxn00050 | 2 Hydantoin-propionate → O2 + 2 H+ + 2 4-Imidazolone-5-propanoate | cytosol | 1.14.13.- | - | -
rxn12224_c0: 2-octaprenyl-6-methoxyphenol hydroxylase | O2 + 2-Octaprenyl-6-methoxyphenol → H2O + 2-Octaprenyl-6-methoxy-1,4-benzoquinone | cytosol | - | - | -
rxn12008_c0: rxn12008 | Isopentenyldiphosphate + all-trans-Heptaprenyl diphosphate → PPi + H+ + Farnesylfarnesylgeraniol | cytosol | 2.5.1.- | - | -
rxn13795_c0: 3-aminopropanaldehyde dehydrogenase | NADH + H+ + beta-Alanine → H2O + NAD + 3-aminopropanaldehyde | cytosol | - | - | -
rxn13786_c0: 1,3-diaminopropane oxidase | NH3 + H2O2 + H+ + 3-aminopropanaldehyde → H2O + O2 + 1,3-Propanediamine | cytosol | - | - | -
rxn13906_c0: Spermidine dehydrogenase | 4-Aminobutanal + 1,3-Propanediamine + FADH2 → H2O + FAD + H+ + Spermidine | cytosol | - | - | -
rxn00265_c0: citrate oxaloacetate-lyase (forming acetate from the pro-S carboxymethyl group of citrate) | Acetate + Oxaloacetate → Citrate | cytosol | 4.1.3.6 | - | -
rxn00973_c0: citrate hydroxymutase | Citrate → Isocitrate | cytosol | 4.2.1.3 | - | -
rxn12225_c0: 2-octaprenylphenol hydroxylase | O2 + 2 2-Octaprenylphenol → 2 2-Octaprenyl-6-hydroxyphenol | cytosol | - | - | -
rxn01148_c0: ATP:D-arabinose 5-phosphotransferase | ADP + H+ + D-Arabinose5-phosphate → ATP + D-Arabinose | cytosol | 2.7.1.54 | - | -
rxn13846_c0: (3R)-3-Hydroxypalmitoyl-[acyl-carrier-protein] hydro-lyase | H2O + Tetradecenoyl-ACP → HMA | cytosol | - | - | -